One subsystem of RA1 (SystemsBioinformatics/pub-data), a genome-scale metabolic model of Pseudomonas putida KT2440: 4 reactions and 5 genes.

1. 2,3,4,5-tetrahydrodipicolinate:NAD+ 4-oxidoreductase, EC 1.17.1.8
   H2O + NAD+ + 2,3,4,5-Tetrahydrodipicolinate <-> NADH + H+ + (2S,4S)-4-Hydroxy-2,3,4,5-tetrahydrodipicolinate  (system)
   Genes: PP_4725

2. 2,3,4,5-tetrahydrodipicolinate:NADP+ 4-oxidoreductase, EC 1.17.1.8
   H2O + NADP+ + 2,3,4,5-Tetrahydrodipicolinate <-> NADPH + H+ + (2S,4S)-4-Hydroxy-2,3,4,5-tetrahydrodipicolinate  (system)
   Genes: PP_4725

3. L-aspartate-4-semialdehyde hydro-lyase [adding pyruvate and cyclizing; (2S,4S)-4-hydroxy-2,3,4,5-tetrahydrodipicolinate-forming], EC 4.3.3.7
   Pyruvate + L-Aspartate 4-semialdehyde <-> H2O + (2S,4S)-4-Hydroxy-2,3,4,5-tetrahydrodipicolinate  (system)
   Genes: PP_1237 or PP_2036 or PP_2639

4. (S)-4-hydroxymandelate:oxygen 1-oxidoreductase, EC 1.1.3.46
   Oxygen + (S)-4-Hydroxymandelate <-> Hydrogen peroxide + 4-Hydroxyphenylglyoxylate  (system)
   Genes: PP_4736

Subsystem: Monobactam biosynthesis